Transport, Outer Membrane Porin in an organism or community that the file does not name (part 1 of 2)
Subsystem of SRR9220662.asm1 (Gibbons-Lab/2021_microbiome_course_data), a genome-scale metabolic model of an organism or community that the file does not name. It holds 283 reactions and 12 genes.
The model file names no subsystems; reactions are grouped by the subsystem or pathway that their identifiers have in BiGG, VMH, KEGG or MetaCyc, so a group may be only a fragment of its pathway.

1. (R)-Propane-1,2-diol transport via diffusion (extracellular to periplasm) (12PPDRtex)
   (R)-Propane-1,2-diol [extracellular space] <-> (R)-Propane-1,2-diol [periplasm]
   Genes: k141_182_36 or k141_189_131 or k141_208_58 or k141_43_85

2. (S)-Propane-1,2-diol transport via diffusion (extracellular to periplasm) (12PPDStex)
   (S)-Propane-1,2-diol [extracellular space] <-> (S)-Propane-1,2-diol [periplasm]
   Genes: k141_182_36 or k141_189_131 or k141_208_58 or k141_43_85

3. 23cAMP transport via diffusion (extracellular to periplasm) (23CAMPtex)
   2',3'-Cyclic AMP [extracellular space] <-> 2',3'-Cyclic AMP [periplasm]
   Genes: k141_182_36 or k141_189_131 or k141_197_350 or k141_208_58 or k141_43_85

4. 23cCMP transport via diffusion (extracellular to periplasm) (23CCMPtex)
   2',3'-Cyclic CMP [extracellular space] <-> 2',3'-Cyclic CMP [periplasm]
   Genes: k141_182_36 or k141_189_131 or k141_197_350 or k141_208_58 or k141_43_85

5. 23cGMP transport via diffusion (extracellular to periplasm) (23CGMPtex)
   2',3'-Cyclic GMP [extracellular space] <-> 2',3'-Cyclic GMP [periplasm]
   Genes: k141_182_36 or k141_189_131 or k141_197_350 or k141_208_58 or k141_43_85

6. 23cUMP transport via diffusion (extracellular to periplasm) (23CUMPtex)
   2',3'-Cyclic UMP [extracellular space] <-> 2',3'-Cyclic UMP [periplasm]
   Genes: k141_182_36 or k141_189_131 or k141_197_350 or k141_208_58 or k141_43_85

7. 2,3-diaminopropionate transport via diffusion (23DAPPAtex)
   2,3-diaminopropionate [extracellular space] <-> 2,3-diaminopropionate [periplasm]
   Genes: k141_182_36 or k141_189_131 or k141_197_350 or k141_208_58 or k141_43_85

8. Meso-2,6-Diaminoheptanedioate transport via diffusion (extracellular to periplasm) (26DAHtex)
   Meso-2,6-Diaminoheptanedioate [extracellular space] <-> Meso-2,6-Diaminoheptanedioate [periplasm]
   Genes: k141_182_36 or k141_189_131 or k141_197_350 or k141_208_58 or k141_43_85

9. D Glycerate 2 phosphate transport via diffusion extracellular to periplasm (2PGtex)
   D-Glycerate 2-phosphate [extracellular space] <-> D-Glycerate 2-phosphate [periplasm]
   Genes: k141_182_36 or k141_189_131 or k141_208_58 or k141_43_85

10. Dihydroxyphenylacetaldehyde transport via diffusion (extracellular to periplasm) (34dhpactex)
   3,4-Dihydroxyphenylacetaldehyde [extracellular space] <-> 3,4-Dihydroxyphenylacetaldehyde [periplasm]
   Genes: k141_182_36 or k141_189_131 or k141_197_350 or k141_208_58 or k141_43_85

11. 3AMP transport via diffusion (extracellular to periplasm) (3AMPtex)
   3 AMP [extracellular space] <-> 3 AMP [periplasm]
   Genes: k141_182_36 or k141_189_131 or k141_197_350 or k141_208_58 or k141_43_85

12. 3CMP transport via diffusion (extracellular to periplasm) (3CMPtex)
   3 CMP [extracellular space] <-> 3 CMP [periplasm]
   Genes: k141_182_36 or k141_189_131 or k141_197_350 or k141_208_58 or k141_43_85

13. 3GMP transport via diffusion (extracellular to periplasm) (3GMPtex)
   Guanosine 3 phosphate [extracellular space] <-> Guanosine 3 phosphate [periplasm]
   Genes: k141_182_36 or k141_189_131 or k141_197_350 or k141_208_58 or k141_43_85

14. LalaDgluMdap (tripeptide) transport via diffusion (extracellular to periplasm) (3PEPTtex)
   L-alanine-D-glutamate-meso-2,6-diaminoheptanedioate [extracellular space] <-> L-alanine-D-glutamate-meso-2,6-diaminoheptanedioate [periplasm]
   Genes: k141_182_36 or k141_189_131 or k141_197_350 or k141_208_58 or k141_43_85

15. 3 Phospho D glycerate transport via diffusion extracellular to periplasm (3PGtex)
   3-Phospho-D-glycerate [extracellular space] <-> 3-Phospho-D-glycerate [periplasm]
   Genes: k141_182_36 or k141_189_131 or k141_208_58 or k141_43_85

16. 3UMP transport via diffusion (extracellular to periplasm) (3UMPtex)
   3 UMP [extracellular space] <-> 3 UMP [periplasm]
   Genes: k141_182_36 or k141_189_131 or k141_197_350 or k141_208_58 or k141_43_85

17. 3 hydroxyphenylacetic acid transport via diffusion extracellular to periplasm (3hoxpactex)
   3 Hydroxyphenylacetic acid C8H8O3 [extracellular space] <-> 3 Hydroxyphenylacetic acid C8H8O3 [periplasm]
   Genes: k141_182_36 or k141_189_131 or k141_208_58 or k141_43_85

18. 4-hydroxyphenylacetaldehyde transport via diffusion (extracellular to periplasm) (4HOXPACDtex)
   4-Hydroxyphenylacetaldehyde [extracellular space] <-> 4-Hydroxyphenylacetaldehyde [periplasm]
   Genes: k141_182_36 or k141_189_131 or k141_197_350 or k141_208_58 or k141_43_85

19. LalaDgluMdapDala (pentapeptide) transport via diffusion (extracellular to periplasm) (4PEPTtex)
   L-alanine-D-glutamate-meso-2,6-diaminoheptanedioate-D-alanine [extracellular space] <-> L-alanine-D-glutamate-meso-2,6-diaminoheptanedioate-D-alanine [periplasm]
   Genes: k141_182_36 or k141_189_131 or k141_197_350 or k141_208_58 or k141_43_85

20. 4 hydroxyphenylacetate transport via diffusion extracellular to periplasm (4hoxpactex)
   4 Hydroxyphenylacetic acid C8H8O3 [extracellular space] <-> 4 Hydroxyphenylacetic acid C8H8O3 [periplasm]
   Genes: k141_182_36 or k141_189_131 or k141_208_58 or k141_43_85

21. 5-Dehydro-D-gluconate transport via diffusion (extracellular to periplasm) (5DGLCNtex)
   5-Dehydro-D-gluconate [extracellular space] <-> 5-Dehydro-D-gluconate [periplasm]
   Genes: k141_182_36 or k141_189_131 or k141_197_350 or k141_208_58 or k141_43_85

22. 5-Methylthio-D-ribose transport via proton diffusion (extracellular to periplasm) (5MTRtex)
   5-Methylthio-D-ribose [extracellular space] <-> 5-Methylthio-D-ribose [periplasm]
   Genes: k141_182_36 or k141_189_131 or k141_208_58 or k141_43_85

23. 4-aminobutyrate transport via diffusion (extracellular to periplasm) (ABUTtex)
   4-Aminobutanoate [extracellular space] <-> 4-Aminobutanoate [periplasm]
   Genes: k141_182_36 or k141_189_131 or k141_197_350 or k141_208_58 or k141_43_85

24. Acetoacetate transport via diffusion (extracellular to periplasm) (ACACtex)
   Acetoacetate [extracellular space] <-> Acetoacetate [periplasm]
   Genes: k141_182_36 or k141_189_131 or k141_208_58 or k141_43_85

25. Acetaldehyde transport via diffusion (extracellular to periplasm) (ACALDtex)
   Acetaldehyde [extracellular space] <-> Acetaldehyde [periplasm]
   Genes: k141_182_36 or k141_189_131 or k141_197_350 or k141_208_58 or k141_43_85

26. N-acetyl-D-galactosamine 1-phosphate transport via diffusion (extracellular to periplasm) (ACGAL1Ptex)
   N-Acetyl-D-galactosamine 1-phosphate [extracellular space] <-> N-Acetyl-D-galactosamine 1-phosphate [periplasm]
   Genes: k141_182_36 or k141_189_131 or k141_197_350 or k141_208_58 or k141_43_85

27. N-acetyl-D-galactosamine transport via diffusion (extracellular to periplasm) (ACGALtex)
   N-Acetyl-D-galactosamine [extracellular space] <-> N-Acetyl-D-galactosamine [periplasm]
   Genes: k141_182_36 or k141_189_131 or k141_197_350 or k141_208_58 or k141_43_85

28. N-acetyl-D-glucosamine 1-phosphate transport via diffusion (extracellular to periplasm) (ACGAM1Ptex)
   N-Acetyl-D-glucosamine 1-phosphate [extracellular space] <-> N-Acetyl-D-glucosamine 1-phosphate [periplasm]
   Genes: k141_182_36 or k141_189_131 or k141_197_350 or k141_208_58 or k141_43_85

29. N-Acetyl-D-glucosamine transport via diffusion (extracellular to periplasm) (ACGAtex)
   N-Acetyl-D-glucosamine [extracellular space] <-> N-Acetyl-D-glucosamine [periplasm]
   Genes: k141_182_36 or k141_189_131 or k141_197_350 or k141_208_58 or k141_43_85

30. N-acetyl-D-mannosamine transport via diffusion (extracellular to periplasm) (ACMANAtex)
   N-Acetyl-D-mannosamine [extracellular space] <-> N-Acetyl-D-mannosamine [periplasm]
   Genes: k141_182_36 or k141_189_131 or k141_197_350 or k141_208_58 or k141_43_85

31. N-acetylmuramate transport via diffusion (extracellular to periplasm) (ACMUMtex)
   N-Acetylmuramate [extracellular space] -> N-Acetylmuramate [periplasm]
   Genes: k141_182_36 or k141_189_131 or k141_197_350 or k141_208_58 or k141_43_85

32. Cisaconitat transport via diffusion extracellular to periplasm (ACONCtex)
   Cis-Aconitate [extracellular space] <-> Cis-Aconitate [periplasm]
   Genes: k141_182_36 or k141_189_131 or k141_208_58 or k141_43_85

33. O-Acetyl-L-serine transport via diffusion (extracellular to periplasm) (ACSERtex)
   O-Acetyl-L-serine [extracellular space] <-> O-Acetyl-L-serine [periplasm]
   Genes: k141_182_36 or k141_189_131 or k141_197_350 or k141_208_58 or k141_43_85

34. Acetate transport via diffusion (extracellular to periplasm) (ACtex)
   Acetate [extracellular space] <-> Acetate [periplasm]
   Genes: k141_182_36 or k141_189_131 or k141_197_350 or k141_208_58 or k141_43_85

35. Adenine transport via diffusion (extracellular to periplasm) (ADEtex)
   Adenine [extracellular space] <-> Adenine [periplasm]
   Genes: k141_182_36 or k141_189_131 or k141_197_350 or k141_208_58 or k141_43_85

36. AEP transport via diffusion extracellular to periplasm (AEPtex)
   2-Aminoethylphosphonate [extracellular space] <-> 2-Aminoethylphosphonate [periplasm]
   Genes: k141_182_36 or k141_189_131 or k141_208_58 or k141_43_85

37. Agmatine transport via diffusion (extracellular to periplasm) (AGMtex)
   Agmatine [extracellular space] <-> Agmatine [periplasm]
   Genes: k141_182_36 or k141_189_131 or k141_197_350 or k141_208_58 or k141_43_85

38. Aminoimidazole riboside transport via diffusion extracellular to periplasm (AIRStex)
   Aminoimidazole-riboside [extracellular space] <-> Aminoimidazole-riboside [periplasm]
   Genes: k141_182_36 or k141_189_131 or k141_208_58 or k141_43_85

39. Alpha-ketoglutarate transport via diffusion (extracellular to periplasm) (AKGtex)
   2-Oxoglutarate [extracellular space] <-> 2-Oxoglutarate [periplasm]
   Genes: k141_182_36 or k141_189_131 or k141_197_350 or k141_208_58 or k141_43_85

40. D-alanyl-D-alanine (DalaDala) transport via diffusion (extracellular to periplasm) (ALAALAtex)
   D-Alanyl-D-alanine [extracellular space] <-> D-Alanyl-D-alanine [periplasm]
   Genes: k141_182_36 or k141_189_131 or k141_197_350 or k141_208_58 or k141_43_85

41. L-alanine transport via diffusion (extracellular to periplasm) (ALAtex)
   L-Alanine [extracellular space] <-> L-Alanine [periplasm]
   Genes: k141_182_36 or k141_189_131 or k141_197_350 or k141_208_58 or k141_43_85

42. Allantoin transport via diffusion (extracellular to periplasm) (ALLTNtex)
   Allantoin [extracellular space] <-> Allantoin [periplasm]
   Genes: k141_182_36 or k141_189_131 or k141_208_58 or k141_43_85

43. Allose transport via diffusion (extracellular to periplasm) (ALLtex)
   D-Allose [extracellular space] <-> D-Allose [periplasm]
   Genes: k141_182_36 or k141_189_131 or k141_197_350 or k141_208_58 or k141_43_85

44. AMP transport via diffusion (extracellular to periplasm) (AMPtex)
   AMP [extracellular space] <-> AMP [periplasm]
   Genes: k141_182_36 or k141_189_131 or k141_197_350 or k141_208_58 or k141_43_85

45. GlcNAc-anhMurNAc transport via diffusion (extracellular to periplasm) (ANHGMtex)
   N-Acetyl-D-glucosamine(anhydrous)N-Acetylmuramic acid [extracellular space] <-> N-Acetyl-D-glucosamine(anhydrous)N-Acetylmuramic acid [periplasm]
   Genes: k141_182_36 or k141_189_131 or k141_197_350 or k141_208_58 or k141_43_85

46. Arbutin transport via diffusion (extracellular to periplasm) (ARBTtex)
   Arbutin [extracellular space] -> Arbutin [periplasm]
   Genes: k141_182_36 or k141_189_131 or k141_208_58 or k141_43_85

47. L-arabinose transport via diffusion (extracellular to periplasm) (ARBtex)
   L-Arabinose [extracellular space] <-> L-Arabinose [periplasm]
   Genes: k141_182_36 or k141_189_131 or k141_197_350 or k141_208_58 or k141_43_85

48. L-arginine transport via diffusion (extracellular to periplasm) (ARGtex)
   L-Arginine [extracellular space] <-> L-Arginine [periplasm]
   Genes: k141_182_36 or k141_189_131 or k141_197_350 or k141_208_58 or k141_43_85

49. L-ascorbate transport via diffusion (extracellular to periplasm) (ASCBtex)
   L-Ascorbate [extracellular space] <-> L-Ascorbate [periplasm]
   Genes: k141_182_36 or k141_189_131 or k141_197_350 or k141_208_58 or k141_43_85

50. L-asparagine transport via diffusion (extracellular to periplasm) (ASNtex)
   L-Asparagine [extracellular space] <-> L-Asparagine [periplasm]
   Genes: k141_182_36 or k141_189_131 or k141_197_350 or k141_208_58 or k141_43_85

51. Arsenite transport via diffusion (extracellular to periplasm) (ASO3tex)
   Arsenite [extracellular space] <-> Arsenite [periplasm]
   Genes: k141_182_36 or k141_189_131 or k141_197_350 or k141_208_58 or k141_43_85

52. L-aspartate transport via diffusion (extracellular to periplasm) (ASPtex)
   L-Aspartate [extracellular space] <-> L-Aspartate [periplasm]
   Genes: k141_182_36 or k141_189_131 or k141_197_350 or k141_208_58 or k141_43_85

53. Beta-alanine transport via diffusion (extracellular to periplasm) (BALAtex)
   Beta-Alanine [extracellular space] <-> Beta-Alanine [periplasm]
   Genes: k141_182_36 or k141_189_131 or k141_197_350 or k141_208_58 or k141_43_85

54. Butanesulfonate transport via diffusion (extracellular to periplasm) (BUTSO3tex)
   Butanesulfonate [extracellular space] <-> Butanesulfonate [periplasm]
   Genes: k141_182_36 or k141_189_131 or k141_197_350 or k141_208_58 or k141_43_85

55. Butyrate transport via diffusion (extracellular to periplasm) (BUTtex)
   Butyrate (n-C4:0) [extracellular space] <-> Butyrate (n-C4:0) [periplasm]
   Genes: k141_182_36 or k141_189_131 or k141_197_350 or k141_208_58 or k141_43_85

56. Calcium (Ca+2) transport via diffusion (extracellular to periplasm) (CA2tex), EC 3.6.3.8
   Calcium [extracellular space] <-> Calcium [periplasm]
   Genes: k141_182_36 or k141_189_131 or k141_197_350 or k141_208_58 or k141_43_85

57. Cadmium (Cd+2) transport via diffusion (extracellular to periplasm) (CD2tex)
   Cadmium [extracellular space] <-> Cadmium [periplasm]
   Genes: k141_182_36 or k141_189_131 or k141_197_350 or k141_208_58 or k141_43_85

58. L-Cysteinylglycine transport via diffusion (extracellular to periplasm) (CGLYtex)
   Cys Gly [extracellular space] <-> Cys Gly [periplasm]
   Genes: k141_182_36 or k141_189_131 or k141_197_350 or k141_208_58 or k141_43_85

59. Choline transport via diffusion (extracellular to periplasm) (CHLtex)
   Choline [extracellular space] <-> Choline [periplasm]
   Genes: k141_182_36 or k141_189_131 or k141_197_350 or k141_208_58 or k141_43_85

60. Chitobiose transport via diffusion (extracellular to periplasm) (CHTBStex)
   N,N'-diacetylchitobiose [extracellular space] <-> N,N'-diacetylchitobiose [periplasm]
   Genes: k141_182_36 or k141_189_131 or k141_208_58 or k141_43_85 or k141_95_88

61. Citrate transport via diffusion (extracellular to periplasm) (CITtex)
   Citrate [extracellular space] <-> Citrate [periplasm]
   Genes: k141_182_36 or k141_189_131 or k141_208_58 or k141_43_85

62. Cellobiose transport transport via diffusion extracellular to periplasm (CLBtex)
   Cellobiose [extracellular space] <-> Cellobiose [periplasm]
   Genes: k141_182_36 or k141_189_131 or k141_208_58 or k141_43_85

63. Chloride (Cl-1) transport via diffusion (extracellular to periplasm) (CLtex)
   Chloride [extracellular space] <-> Chloride [periplasm]
   Genes: k141_182_36 or k141_189_131 or k141_197_350 or k141_208_58 or k141_43_85

64. CMP transport via diffusion (extracellular to periplasm) (CMPtex)
   CMP [extracellular space] <-> CMP [periplasm]
   Genes: k141_182_36 or k141_189_131 or k141_197_350 or k141_208_58 or k141_43_85

65. Chloramphenicol transport via diffusion (extracellular to periplasm) (CMtex)
   Chloramphenicol [extracellular space] <-> Chloramphenicol [periplasm]
   Genes: k141_182_36 or k141_189_131 or k141_208_58 or k141_43_85

66. CO2 transport via diffusion (extracellular to periplasm) (CO2tex)
   CO2 [extracellular space] <-> CO2 [periplasm]
   Genes: k141_182_36 or k141_189_131 or k141_197_350 or k141_208_58 or k141_43_85 (can also be spontaneous)

67. Cobalt (Co+2) transport via diffusion (extracellular to periplasm) (COBALT2tex)
   Co2+ [extracellular space] <-> Co2+ [periplasm]
   Genes: k141_182_36 or k141_189_131 or k141_197_350 or k141_208_58 or k141_43_85

68. L-carnitine transport via diffusion (extracellular to periplasm) (CRNtex)
   L-Carnitine [extracellular space] <-> L-Carnitine [periplasm]
   Genes: k141_182_36 or k141_189_131 or k141_197_350 or k141_208_58 or k141_43_85

69. Cytosine transport via diffusion (extracellular to periplasm) (CSNtex)
   Cytosine [extracellular space] <-> Cytosine [periplasm]
   Genes: k141_182_36 or k141_189_131 or k141_197_350 or k141_208_58 or k141_43_85

70. Copper (Cu+2) transport via diffusion (extracellular to periplasm) (CU2tex)
   Copper [extracellular space] <-> Copper [periplasm]
   Genes: k141_182_36 or k141_189_131 or k141_197_350 or k141_208_58 or k141_43_85

71. Copper (Cu+1) transport via diffusion (extracellular to periplasm) (CUtex)
   Cu+ [extracellular space] <-> Cu+ [periplasm]
   Genes: k141_182_36 or k141_189_131 or k141_197_350 or k141_208_58 or k141_43_85

72. Cyanide transport via diffusion (extracellular to periplasm) (CYANtex)
   Hydrogen cyanide [extracellular space] <-> Hydrogen cyanide [periplasm]
   Genes: k141_182_36 or k141_189_131 or k141_197_350 or k141_208_58 or k141_43_85

73. Cyanate transport via diffusion (extracellular to periplasm) (CYNTtex)
   Cyanate [extracellular space] <-> Cyanate [periplasm]
   Genes: k141_182_36 or k141_189_131 or k141_197_350 or k141_208_58 or k141_43_85

74. D-cysteine transport via diffusion (extracellular to periplasm) (CYSDtex)
   D-Cysteine [extracellular space] <-> D-Cysteine [periplasm]
   Genes: k141_182_36 or k141_189_131 or k141_197_350 or k141_208_58 or k141_43_85

75. L-cysteine transport via diffusion (extracellular to periplasm) (CYStex)
   L-Cysteine [extracellular space] <-> L-Cysteine [periplasm]
   Genes: k141_182_36 or k141_189_131 or k141_197_350 or k141_208_58 or k141_43_85

76. Cytidine transport via diffusion (extracellular to periplasm) (CYTDtex)
   Cytidine [extracellular space] <-> Cytidine [periplasm]
   Genes: k141_182_36 or k141_189_131 or k141_197_350 or k141_208_58 or k141_43_85

77. D-Alanine transport via diffusion (extracellular to periplasm) (DALAtex)
   D-Alanine [extracellular space] <-> D-Alanine [periplasm]
   Genes: k141_182_36 or k141_189_131 or k141_197_350 or k141_208_58 or k141_43_85

78. DAMP transport via diffusion (extracellular to periplasm) (DAMPtex)
   DAMP [extracellular space] <-> DAMP [periplasm]
   Genes: k141_182_36 or k141_189_131 or k141_197_350 or k141_208_58 or k141_43_85

79. 1,5-Diaminopentane transport via diffusion (extracellular to periplasm) (DAPtex)
   1,5-Diaminopentane [extracellular space] <-> 1,5-Diaminopentane [periplasm]
   Genes: k141_182_36 or k141_189_131 or k141_197_350 or k141_208_58 or k141_43_85

80. D-arabinose transport via diffusion (extracellular to periplasm) (DARBtex)
   D Arabinose [extracellular space] <-> D Arabinose [periplasm]
   Genes: k141_182_36 or k141_189_131 or k141_208_58 or k141_43_85

81. Decanoate transport via diffusion (extracellular to periplasm) (DCAtex)
   Decanoate (n-C10:0) [extracellular space] <-> Decanoate (n-C10:0) [periplasm]
   Genes: k141_182_36 or k141_189_131 or k141_197_350 or k141_208_58 or k141_43_85

82. DCMP transport via diffusion (extracellular to periplasm) (DCMPtex)
   DCMP [extracellular space] <-> DCMP [periplasm]
   Genes: k141_182_36 or k141_189_131 or k141_197_350 or k141_208_58 or k141_43_85

83. 2-dehydro-3-deoxy-D-gluconate transport via diffusion (extracellular to periplasm) (DDGLCNtex)
   2-Dehydro-3-deoxy-D-gluconate [extracellular space] <-> 2-Dehydro-3-deoxy-D-gluconate [periplasm]
   Genes: k141_182_36 or k141_189_131 or k141_197_350 or k141_208_58 or k141_43_85

84. DGMP transport via diffusion (extracellular to periplasm) (DGMPtex)
   DGMP [extracellular space] <-> DGMP [periplasm]
   Genes: k141_182_36 or k141_189_131 or k141_197_350 or k141_208_58 or k141_43_85

85. Deoxyguanosine transport via diffusion (extracellular to periplasm) (DGSNtex)
   Deoxyguanosine [extracellular space] <-> Deoxyguanosine [periplasm]
   Genes: k141_182_36 or k141_189_131 or k141_197_350 or k141_208_58 or k141_43_85

86. Dihydroxyacetone transport via diffusion (extracellular to periplasm) (DHAtex)
   Dihydroxyacetone [extracellular space] <-> Dihydroxyacetone [periplasm]
   Genes: k141_182_36 or k141_189_131 or k141_197_350 or k141_208_58 or k141_43_85

87. DIMP transport via diffusion (extracellular to periplasm) (DIMPtex)
   DIMP C10H12N4O7P [extracellular space] <-> DIMP C10H12N4O7P [periplasm]
   Genes: k141_182_36 or k141_189_131 or k141_197_350 or k141_208_58 or k141_43_85

88. Deoxyinosine transport via diffusion (extracellular to periplasm) (DINStex)
   Deoxyinosine [extracellular space] <-> Deoxyinosine [periplasm]
   Genes: k141_182_36 or k141_189_131 or k141_197_350 or k141_208_58 or k141_43_85

89. Dimethyl sulfoxide transport via diffusion (extracellular to periplasm) (DMSOtex)
   Dimethyl sulfoxide [extracellular space] <-> Dimethyl sulfoxide [periplasm]
   Genes: k141_182_36 or k141_189_131 or k141_197_350 or k141_208_58 or k141_43_85

90. Dimethyl sulfide transport via diffusion (extracellular to periplasm) (DMStex)
   Dimethyl sulfide [extracellular space] <-> Dimethyl sulfide [periplasm]
   Genes: k141_182_36 or k141_189_131 or k141_197_350 or k141_208_58 or k141_43_85

91. Dopamine transport via diffusion (extracellular to periplasm) (DOPAtex)
   Dopamine [extracellular space] <-> Dopamine [periplasm]
   Genes: k141_182_36 or k141_189_131 or k141_197_350 or k141_208_58 or k141_43_85

92. Doxorubicin transport via diffusion (extracellular to periplasm) (DOXRBCNtex)
   Doxorubicin [extracellular space] <-> Doxorubicin [periplasm]
   Genes: k141_182_36 or k141_189_131 or k141_208_58 or k141_43_85

93. Deoxyribose transport via diffusion extracellular to periplasm (DRIBtex)
   Deoxyribose [extracellular space] <-> Deoxyribose [periplasm]
   Genes: k141_182_36 or k141_189_131 or k141_208_58 or k141_43_85

94. D-serine transport via diffusion (extracellular to periplasm) (DSERtex)
   D-Serine [extracellular space] <-> D-Serine [periplasm]
   Genes: k141_182_36 or k141_189_131 or k141_197_350 or k141_208_58 or k141_43_85

95. DTMP transport via diffusion (extracellular to periplasm) (DTMPtex)
   DTMP [extracellular space] <-> DTMP [periplasm]
   Genes: k141_182_36 or k141_189_131 or k141_197_350 or k141_208_58 or k141_43_85

96. DUMP transport via diffusion (extracellular to periplasm) (DUMPtex)
   DUMP [extracellular space] <-> DUMP [periplasm]
   Genes: k141_182_36 or k141_189_131 or k141_197_350 or k141_208_58 or k141_43_85

97. D-xylonate transport via diffusion (extracellular) (DXYLONtex)
   D-Xylonate [extracellular space] <-> D-Xylonate [periplasm]
   Genes: k141_182_36 or k141_189_131 or k141_43_85

98. D-lactate transport via diffusion (extracellular to periplasm) (D_LACtex)
   D-Lactate [extracellular space] <-> D-Lactate [periplasm]
   Genes: k141_182_36 or k141_189_131 or k141_197_350 or k141_208_58 or k141_43_85

99. Ethanolamine transport via diffusion (extracellular) (ETHAtex)
   Ethanolamine [extracellular space] <-> Ethanolamine [periplasm]
   Genes: k141_182_36 or k141_189_131 or k141_197_350 or k141_208_58 or k141_43_85

100. Ethanesulfonate transport via diffusion (extracellular to periplasm) (ETHSO3tex)
   Ethanesulfonate [extracellular space] <-> Ethanesulfonate [periplasm]
   Genes: k141_182_36 or k141_189_131 or k141_197_350 or k141_208_58 or k141_43_85

101. Ethanol transport via diffusion (extracellular to periplasm) (ETOHtex)
   Ethanol [extracellular space] <-> Ethanol [periplasm]
   Genes: k141_182_36 or k141_189_131 or k141_197_350 or k141_208_58 or k141_43_85

102. Fructose 6-phosphate transport via diffusion (extracellular to periplasm) (F6Ptex)
   D-Fructose 6-phosphate [extracellular space] <-> D-Fructose 6-phosphate [periplasm]
   Genes: k141_182_36 or k141_189_131 or k141_197_350 or k141_208_58 or k141_43_85

103. Formaldehyde transport via diffusion (extracellular to periplasm) (FALDtex)
   Formaldehyde [extracellular space] <-> Formaldehyde [periplasm]
   Genes: k141_182_36 or k141_189_131 or k141_197_350 or k141_208_58 or k141_43_85

104. Iron (II) transport via diffusion (extracellular to periplasm) (FE2tex)
   Fe2+ [extracellular space] <-> Fe2+ [periplasm]
   Genes: k141_182_36 or k141_189_131 or k141_197_350 or k141_208_58 or k141_43_85 or k141_59_148

105. Iron (III) transport via diffusion (extracellular to periplasm) (FE3tex)
   Iron (Fe3+) [extracellular space] <-> Iron (Fe3+) [periplasm]
   Genes: k141_182_36 or k141_189_131 or k141_197_350 or k141_208_58 or k141_43_85

106. Formamide transport via diffusion extracellular to periplasm (FOAMtex)
   Formamide [extracellular space] <-> Formamide [periplasm]
   Genes: k141_182_36 or k141_189_131 or k141_208_58 or k141_43_85

107. Formate transport via diffusion (extracellular to periplasm) (FORtex)
   Formate [extracellular space] <-> Formate [periplasm]
   Genes: k141_182_36 or k141_189_131 or k141_197_350 or k141_208_58 or k141_43_85

108. D-fructuronate transport via diffusion (extracellular) (FRUURtex)
   D-Fructuronate [extracellular space] <-> D-Fructuronate [periplasm]
   Genes: k141_182_36 or k141_189_131 or k141_197_350 or k141_208_58 or k141_43_85

109. D-fructose transport via diffusion (extracellular to periplasm) (FRUtex)
   D-Fructose [extracellular space] <-> D-Fructose [periplasm]
   Genes: k141_182_36 or k141_189_131 or k141_197_350 or k141_208_58 or k141_43_85

110. L-fucose transport via diffusion (extracellular to periplasm) (FUCtex)
   L-Fucose [extracellular space] <-> L-Fucose [periplasm]
   Genes: k141_182_36 or k141_189_131 or k141_197_350 or k141_208_58 or k141_43_85

111. Fumarate transport via diffusion (extracellular to periplasm) (FUMtex)
   Fumarate [extracellular space] <-> Fumarate [periplasm]
   Genes: k141_182_36 or k141_189_131 or k141_197_350 or k141_208_58 or k141_43_85

112. Fusidic acid transport via diffusion (extracellular to periplasm) (FUSAtex)
   Fusidic acid [extracellular space] <-> Fusidic acid [periplasm]
   Genes: k141_182_36 or k141_189_131 or k141_208_58 or k141_43_85

113. D-glucose 1-phosphate transport via diffusion (G1Ptex)
   D-Glucose 1-phosphate [extracellular space] <-> D-Glucose 1-phosphate [periplasm]
   Genes: k141_182_36 or k141_189_131 or k141_197_350 or k141_208_58 or k141_43_85

114. Glycero-3-phosphocholine transport via diffusion (extracellular to periplasm) (G3PCtex)
   Sn-Glycero-3-phosphocholine [extracellular space] <-> Sn-Glycero-3-phosphocholine [periplasm]
   Genes: k141_182_36 or k141_189_131 or k141_197_350 or k141_208_58 or k141_43_85

115. Glycero-3-phosphoethanolamine transport via diffusion (extracellular to periplasm) (G3PEtex)
   Sn-Glycero-3-phosphoethanolamine [extracellular space] <-> Sn-Glycero-3-phosphoethanolamine [periplasm]
   Genes: k141_182_36 or k141_189_131 or k141_197_350 or k141_208_58 or k141_43_85

116. Glycerophoglycerol transport via diffusion (extracellular to periplasm) (G3PGtex)
   Glycerophosphoglycerol [extracellular space] <-> Glycerophosphoglycerol [periplasm]
   Genes: k141_182_36 or k141_189_131 or k141_197_350 or k141_208_58 or k141_43_85

117. Glycero-3-phospho-1-inositol transport via diffusion (extracellular to periplasm) (G3PItex)
   Sn-Glycero-3-phospho-1-inositol [extracellular space] <-> Sn-Glycero-3-phospho-1-inositol [periplasm]
   Genes: k141_182_36 or k141_189_131 or k141_197_350 or k141_208_58 or k141_43_85

118. Glycerophosphserine transport via diffusion (extracellular to periplasm) (G3PStex)
   Glycerophosphoserine [extracellular space] <-> Glycerophosphoserine [periplasm]
   Genes: k141_182_36 or k141_189_131 or k141_197_350 or k141_208_58 or k141_43_85

119. Glucose 6-phosphate transport via diffusion (extracellular to periplasm) (G6Ptex)
   D-Glucose 6-phosphate [extracellular space] <-> D-Glucose 6-phosphate [periplasm]
   Genes: k141_182_36 or k141_189_131 or k141_197_350 or k141_208_58 or k141_43_85

120. D-galactose 1-phosphate transport via diffusion (extracellular to periplasm) (GAL1Ptex)
   Alpha-D-Galactose 1-phosphate [extracellular space] <-> Alpha-D-Galactose 1-phosphate [periplasm]
   Genes: k141_182_36 or k141_189_131 or k141_197_350 or k141_208_58 or k141_43_85

121. D Galactosamine transport transport via diffusion extracellular to periplasm (GALAMtex)
   D Galactosamine C6H13NO5 [extracellular space] <-> D Galactosamine C6H13NO5 [periplasm]
   Genes: k141_182_36 or k141_189_131 or k141_208_58 or k141_43_85

122. Beta D-galactose transport via diffusion (extracellular to periplasm) (GALBDtex)
   Beta D-Galactose [extracellular space] <-> Beta D-Galactose [periplasm]
   Genes: k141_182_36 or k141_189_131 or k141_197_350 or k141_208_58 or k141_43_85

123. L-galactonate transport via diffusion (extracellular to periplasm) (GALCTNLtex)
   L-Galactonate [extracellular space] <-> L-Galactonate [periplasm]
   Genes: k141_182_36 or k141_189_131 or k141_197_350 or k141_208_58 or k141_43_85

124. D-galactonate transport via diffusion (extracellular to periplasm) (GALCTNtex)
   D-Galactonate [extracellular space] <-> D-Galactonate [periplasm]
   Genes: k141_182_36 or k141_189_131 or k141_197_350 or k141_208_58 or k141_43_85

125. D-galactarte transport via diffusion (extracellular to periplasm) (GALCTtex)
   D-Galactarate [extracellular space] <-> D-Galactarate [periplasm]
   Genes: k141_182_36 or k141_189_131 or k141_197_350 or k141_208_58 or k141_43_85

126. Galactitol transport via diffusion (extracellular to periplasm) (GALTtex)
   Galactitol [extracellular space] <-> Galactitol [periplasm]
   Genes: k141_182_36 or k141_189_131 or k141_197_350 or k141_208_58 or k141_43_85

127. D-galacturonate transport via diffusion (extracellular to periplasm) (GALURtex)
   D-Galacturonate [extracellular space] <-> D-Galacturonate [periplasm]
   Genes: k141_182_36 or k141_189_131 or k141_197_350 or k141_208_58 or k141_43_85

128. D-galactose transport via diffusion (extracellular to periplasm) (GALtex)
   D-Galactose [extracellular space] <-> D-Galactose [periplasm]
   Genes: k141_182_36 or k141_189_131 or k141_197_350 or k141_208_58 or k141_43_85

129. D-glucosamine 6-phosphate transport via diffusion (extracellular to periplasm) (GAMAN6Ptex)
   D-Glucosamine 6-phosphate [extracellular space] <-> D-Glucosamine 6-phosphate [periplasm]
   Genes: k141_182_36 or k141_189_131 or k141_197_350 or k141_208_58 or k141_43_85

130. D-glucosamine transport via diffusion (extracellular to periplasm) (GAMtex)
   D-Glucosamine [extracellular space] <-> D-Glucosamine [periplasm]
   Genes: k141_182_36 or k141_189_131 or k141_197_350 or k141_208_58 or k141_43_85

131. Gamma-butyrobetaine transport via diffusion (extracellular to periplasm) (GBBTNtex)
   Gamma-butyrobetaine [extracellular space] <-> Gamma-butyrobetaine [periplasm]
   Genes: k141_182_36 or k141_189_131 or k141_208_58 or k141_43_85

132. GDP transport via diffusion (extracellular to periplasm) (GDPtex)
   GDP [extracellular space] <-> GDP [periplasm]
   Genes: k141_182_36 or k141_189_131 or k141_197_350 or k141_208_58 or k141_43_85

133. D-gluconate transport via diffusion (extracellular to periplasm) (GLCNtex)
   D-Gluconate [extracellular space] <-> D-Gluconate [periplasm]
   Genes: k141_182_36 or k141_189_131 or k141_197_350 or k141_208_58 or k141_43_85

134. D-glucarate transport via diffusion (extracellular to periplasm) (GLCRtex)
   D-Glucarate [extracellular space] <-> D-Glucarate [periplasm]
   Genes: k141_182_36 or k141_189_131 or k141_197_350 or k141_208_58 or k141_43_85

135. D-glucuronate 1-phosphate transport via diffusion (extracellular to periplasm) (GLCUR1Ptex)
   D-Glucuronate 1-phosphate [extracellular space] <-> D-Glucuronate 1-phosphate [periplasm]
   Genes: k141_182_36 or k141_189_131 or k141_197_350 or k141_208_58 or k141_43_85

136. D-glucuronat transport via diffusion (extracellular to periplasm) (GLCURtex)
   D-Glucuronate [extracellular space] <-> D-Glucuronate [periplasm]
   Genes: k141_182_36 or k141_189_131 or k141_197_350 or k141_208_58 or k141_43_85

137. Glucose transport via diffusion (extracellular to periplasm) (GLCtex)
   D-Glucose [extracellular space] <-> D-Glucose [periplasm]
   Genes: k141_182_36 or k141_189_131 or k141_208_58 or k141_43_85

138. L-glutamine transport via diffusion (extracellular to periplasm) (GLNtex)
   L-Glutamine [extracellular space] <-> L-Glutamine [periplasm]
   Genes: k141_182_36 or k141_189_131 or k141_197_350 or k141_208_58 or k141_43_85

139. L-glutamate transport via diffusion (extracellular to periplasm) (GLUtex)
   L-Glutamate [extracellular space] <-> L-Glutamate [periplasm]
   Genes: k141_182_36 or k141_189_131 or k141_197_350 or k141_208_58 or k141_43_85